One subsystem of Gut microbiome atlas model msp_0710, a genome-scale metabolic model of [Bacteroides] sp. CAG:927 (metagenomic species pangenome msp_0710): 12 reactions.
The model file names no subsystems; reactions are grouped by the subsystem or pathway that their identifiers have in BiGG, VMH, KEGG or MetaCyc, so a group may be only a fragment of its pathway.

1. 2-Dehydro-3-deoxy-D-octonate-8-phosphate, EC 2.5.1.55, 4.1.2.16
   H2O + Phosphoenolpyruvate + D-Arabinose5-phosphate -> Phosphate + H+ + 3-Deoxy-D-manno-octulosonate8-phosphate  (cytosol)

2. 3-Deoxy-D-manno-octulosonate-8-phosphate 8-phosphohydrolase, EC 3.1.3.45
   H2O + 3-Deoxy-D-manno-octulosonate8-phosphate -> Phosphate + H+ + KDO  (cytosol)

3. CTP:3-deoxy-D-manno-octulosonate cytidylyltransferase, EC 2.7.7.38
   CTP + KDO -> PPi + CMP-KDO  (cytosol)

4. 3-deoxy-D-manno-octulosonic acid transferase, EC 2.-.-.-
   CMP-KDO + Lipid IV(A) <-> CMP + KDO-lipid IV(A)  (cytosol)

5. 3-deoxy-D-manno-octulosonic acid transferase, EC 2.-.-.-
   CMP-KDO + KDO-lipid IV(A) <-> CMP + kdo2-lipid iva  (cytosol)

6. Endotoxin Synthesis (lauroyl transferase), EC 2.3.1.-
   kdo2-lipid iva + Dodecanoyl-ACP -> Lauroyl-KDO2-lipid IV(A) + ACP  (cytosol)

7. (R)-3-Hydroxytetradecanoly-[acyl-carrier-protein]:UDP-N-acetyl-, EC 2.3.1.129
   UDP-N-acetylglucosamine + HMA -> UDP-3-O-(beta-hydroxymyristoyl)-N-acetylglucosamine + ACP  (cytosol)

8. UDP-3-O-acetylglucosamine deacetylase, EC 3.5.1.-
   H2O + UDP-3-O-(beta-hydroxymyristoyl)-N-acetylglucosamine -> Acetate + UDP-3-O-(beta-hydroxymyristoyl)-D-glucosamine  (cytosol)

9. UDP-3-O-(3-hydroxymyristoyl)glucosamine acyltransferase, EC 2.3.1.-
   UDP-3-O-(beta-hydroxymyristoyl)-D-glucosamine + HMA -> H+ + UDP-2,3-bis(3-hydroxytetradecanoyl)glucosamine + ACP  (cytosol)

10. UDP-2,3-bis(3-hydroxytetradecanoyl)glucosamine diphosphatase, EC 3.6.1.-
   H2O + UDP-2,3-bis(3-hydroxytetradecanoyl)glucosamine -> UMP + Lipid X  (cytosol)

11. UDP-2,3-bis(3-hydroxytetradecanoyl)-beta-D-glucosamine:2,3-bis-(3-, EC 2.4.1.182
   UDP-2,3-bis(3-hydroxytetradecanoyl)glucosamine + Lipid X <-> UDP + Lipid A disaccharide  (cytosol)

12. ATP:2,3,2',3'-tetrakis(3-hydroxytetradecanoyl)-D-glucosaminyl-beta-, EC 2.7.1.130
   ATP + Lipid A disaccharide -> ADP + Lipid IV(A)  (cytosol)

Subsystem: Lipopolysaccharide biosynthesis